Reactions with no subsystem in Micromonospora aurantiaca ATCC 27029 (part 1 of 2)
Subsystem of KBase model GCF_000145235.1, a genome-scale metabolic model of Micromonospora aurantiaca ATCC 27029. It holds 234 reactions and 293 genes.

1. palmitoyl-lipoteichoic acid synthesis (n=24), linked, glucose substituted (rxn10298_c0), EC 2.4.1.52
   24 UDP-glucose + Palmitoyllipoteichoic acid (n=24), linked, unsubstituted ⇌ 24 UDP + Palmitoyllipoteichoic acid (n=24), linked, glucose substituted  (cytosol)
   Genes: MICAU_RS23285

2. FACOAL160(ISO) (rxn05250_c0), EC 6.2.1.3
   ATP + CoA + fa6 → PPi + AMP + fa6coa  (cytosol)
   Genes: MICAU_RS13900 and MICAU_RS13190 and MICAU_RS19300 and MICAU_RS13895 and MICAU_RS18430 and MICAU_RS12380 and MICAU_RS28185 and MICAU_RS10675 and MICAU_RS13755 and MICAU_RS22105 and MICAU_RS30000 and MICAU_RS17285 and MICAU_RS17370 and MICAU_RS19415 and MICAU_RS19185 and MICAU_RS13030 and MICAU_RS17345 and MICAU_RS15025 and MICAU_RS22650 and MICAU_RS13055 and MICAU_RS00980

3. isohexadecanoyl-1-acylglycerol-3-phosphate O-acyltransferase (rxn10219_c0), EC 2.3.1.51
   fa6coa + 1-isohexadecanoyl-sn-glycerol 3-phosphate → CoA + H+ + 1,2-diisohexadecanoyl-sn-glycerol 3-phosphate  (cytosol)
   Genes: MICAU_RS24395 and MICAU_RS06705 and MICAU_RS26025 and MICAU_RS22605 and MICAU_RS24990

4. isohexadecanoyl-phosphatidate cytidylyltransferase (rxn10225_c0), EC 2.7.7.41
   CTP + 1,2-diisohexadecanoyl-sn-glycerol 3-phosphate ⇌ PPi + H+ + CDP-1,2-diisohexadecanoylglycerol  (cytosol)
   Genes: MICAU_RS07075

5. isohexadecanoyl-CDPdiacylglycerol-serine O-phosphatidyltransferase (rxn10231_c0), EC 2.7.8.8
   L-Serine + CDP-1,2-diisohexadecanoylglycerol → CMP + 2 H+ + Diisohexadecanoylphosphatidylserine  (cytosol)
   Genes: MICAU_RS26995

6. isohexadecanoyl-phosphatidylserine decarboxylase (rxn10237_c0), EC 4.1.1.65
   2 H+ + Diisohexadecanoylphosphatidylserine ⇌ CO2 + Diisohexadecanoylphosphatidylethanolamine  (cytosol)
   Genes: MICAU_RS26990

7. isohexadecanoyl-CDPdiacylglycerol:sn-glycerol-3-phosphate 3-phosphatidyltransferase (rxn10264_c0), EC 2.7.8.5
   Glycerol-3-phosphate + CDP-1,2-diisohexadecanoylglycerol ⇌ CMP + Diisohexadecanoylphosphatidylglycerophosphate  (cytosol)
   Genes: MICAU_RS22430 and MICAU_RS11250 and MICAU_RS16030 and MICAU_RS07525

8. isohexadecanoyl-glycerol-3-phosphate O-acyltransferase (rxn10210_c0), EC 2.3.1.15
   Glycerol-3-phosphate + fa6coa → CoA + 1-isohexadecanoyl-sn-glycerol 3-phosphate  (cytosol)
   Genes: MICAU_RS06820

9. 14-methyl-pentadecanoyl-ACP:[acyl-carrier-protein] transferase (rxn05456_c0), EC 2.3.1.0
   CoA + 2 H+ + 14-methyl-pentadecanoyl-ACP ⇌ fa6coa + ACP  (cytosol)
   Genes: MICAU_RS12305 and MICAU_RS12310 and MICAU_RS19310 and MICAU_RS12260 and MICAU_RS19390 and MICAU_RS12325 and MICAU_RS12285 and MICAU_RS23470 and MICAU_RS19375 and MICAU_RS12300 and MICAU_RS13140 and MICAU_RS13185 and MICAU_RS12340 and MICAU_RS12295 and MICAU_RS12335 and MICAU_RS12320 and MICAU_RS12330

10. [Acyl-carrier-protein] acetyltransferase (rxn05457_c0)
   CoA + Myristoyl-ACP ⇌ Myristoyl-CoA + ACP  (cytosol)
   Genes: MICAU_RS12305 and MICAU_RS12310 and MICAU_RS19310 and MICAU_RS12260 and MICAU_RS19390 and MICAU_RS12325 and MICAU_RS12285 and MICAU_RS23470 and MICAU_RS19375 and MICAU_RS12300 and MICAU_RS13140 and MICAU_RS13185 and MICAU_RS12340 and MICAU_RS12295 and MICAU_RS12335 and MICAU_RS12320 and MICAU_RS12330

11. myristoyl-glycerol-3-phosphate O-acyltransferase (rxn10203_c0), EC 2.3.1.15
   Glycerol-3-phosphate + Myristoyl-CoA → CoA + 1-tetradecanoyl-sn-glycerol 3-phosphate  (cytosol)
   Genes: MICAU_RS06820

12. myristoyl-1-acylglycerol-3-phosphate O-acyltransferase (rxn10212_c0), EC 2.3.1.51
   H+ + Myristoyl-CoA + 1-tetradecanoyl-sn-glycerol 3-phosphate → CoA + 1,2-ditetradecanoyl-sn-glycerol 3-phosphate  (cytosol)
   Genes: MICAU_RS24395 and MICAU_RS06705 and MICAU_RS26025 and MICAU_RS22605 and MICAU_RS24990

13. stearyl-ACP:[acyl-carrier-protein] transferase (rxn05459_c0), EC 2.3.1.3
   CoA + H+ + Octodecanoyl-ACP ⇌ strcoa + ACP  (cytosol)
   Genes: MICAU_RS12310 and MICAU_RS12305 and MICAU_RS19310 and MICAU_RS12260 and MICAU_RS19390 and MICAU_RS12325 and MICAU_RS12285 and MICAU_RS23470 and MICAU_RS13185 and MICAU_RS19375 and MICAU_RS13140 and MICAU_RS12300 and MICAU_RS12340 and MICAU_RS12295 and MICAU_RS12335 and MICAU_RS12320 and MICAU_RS12330

14. stearoyl-1-acylglycerol-3-phosphate O-acyltransferase (rxn10213_c0), EC 2.3.1.51
   H+ + strcoa + 1-octadecanoyl-sn-glycerol 3-phosphate → CoA + 1,2-dioctadecanoyl-sn-glycerol 3-phosphate  (cytosol)
   Genes: MICAU_RS24395 and MICAU_RS06705 and MICAU_RS26025 and MICAU_RS22605 and MICAU_RS24990

15. 13-methyl-tetra-decanoyl-ACP:[acyl-carrier-protein] transferase (rxn05453_c0), EC 2.3.1.0
   CoA + 2 H+ + 13-methyl-tetra-decanoyl-ACP ⇌ fa3coa + ACP  (cytosol)
   Genes: MICAU_RS12305 and MICAU_RS12310 and MICAU_RS19310 and MICAU_RS19390 and MICAU_RS12325 and MICAU_RS12285 and MICAU_RS12330 and MICAU_RS23470 and MICAU_RS12300 and MICAU_RS19375 and MICAU_RS13185 and MICAU_RS13140 and MICAU_RS12295 and MICAU_RS12340 and MICAU_RS12335 and MICAU_RS12320 and MICAU_RS12260

16. isopentadecanoyl-glycerol-3-phosphate O-acyltransferase (rxn10208_c0), EC 2.3.1.15
   Glycerol-3-phosphate + fa3coa → CoA + 1-isopentadecanoyl-sn-glycerol 3-phosphate  (cytosol)
   Genes: MICAU_RS06820

17. isopentadecanoyl-1-acylglycerol-3-phosphate O-acyltransferase (rxn10217_c0), EC 2.3.1.51
   fa3coa + 1-isopentadecanoyl-sn-glycerol 3-phosphate → CoA + H+ + 1,2-diisopentadecanoyl-sn-glycerol 3-phosphate  (cytosol)
   Genes: MICAU_RS24395 and MICAU_RS06705 and MICAU_RS26025 and MICAU_RS22605 and MICAU_RS24990

18. isopentadecanoyl-phosphatidate cytidylyltransferase (rxn10223_c0), EC 2.7.7.41
   CTP + 1,2-diisopentadecanoyl-sn-glycerol 3-phosphate ⇌ PPi + H+ + CDP-1,2-diisopentadecanoylglycerol  (cytosol)
   Genes: MICAU_RS07075

19. isopentadecanoyl-CDPdiacylglycerol:sn-glycerol-3-phosphate 3-phosphatidyltransferase (rxn10262_c0), EC 2.7.8.5
   Glycerol-3-phosphate + CDP-1,2-diisopentadecanoylglycerol ⇌ CMP + Diisopentadecanoylphosphatidylglycerophosphate  (cytosol)
   Genes: MICAU_RS22430 and MICAU_RS11250 and MICAU_RS16030 and MICAU_RS07525

20. isopentadecanoyl-CDPdiacylglycerol-serine O-phosphatidyltransferase (rxn10229_c0), EC 2.7.8.8
   L-Serine + CDP-1,2-diisopentadecanoylglycerol → CMP + 2 H+ + Diisopentadecanoylphosphatidylserine  (cytosol)
   Genes: MICAU_RS26995

21. isopentadecanoyl-phosphatidylserine decarboxylase (rxn10235_c0), EC 4.1.1.65
   2 H+ + Diisopentadecanoylphosphatidylserine ⇌ CO2 + Diisopentadecanoylphosphatidylethanolamine  (cytosol)
   Genes: MICAU_RS26990

22. 2-methylbutanoyl-CoA:[acyl-carrier-protein] transferase (rxn05358_c0), EC 2.3.1.0
   2-Methylbutyryl-CoA + ACP ⇌ CoA + H+ + 2-methylbutyryl-ACP  (cytosol)
   Genes: MICAU_RS12305 and MICAU_RS12310 and MICAU_RS19310 and MICAU_RS19390 and MICAU_RS12325 and MICAU_RS12285 and MICAU_RS12330 and MICAU_RS13185 and MICAU_RS12300 and MICAU_RS19375 and MICAU_RS13140 and MICAU_RS23470 and MICAU_RS12295 and MICAU_RS12335 and MICAU_RS12340 and MICAU_RS12320 and MICAU_RS12260

23. 4-methyl-3-oxo-hexanoyl-ACP:malonyl-[acyl-carrier-protein] C-acyltransferase (decarboxylating) (rxn05359_c0), EC 2.3.1.0
   Malonyl-acyl-carrierprotein- + 2-methylbutyryl-ACP → CO2 + ACP + 4-methyl-3-oxo-hexanoyl-ACP  (cytosol)
   Genes: MICAU_RS23475 and MICAU_RS19285 and MICAU_RS17340 and MICAU_RS17355 and MICAU_RS23485 and MICAU_RS18530 and MICAU_RS19205

24. 2-methylpropionyl-CoA:[acyl-carrier-protein] transferase (rxn05408_c0), EC 2.3.1.0
   Isobutyryl-CoA + ACP ⇌ CoA + H+ + isobutyryl-ACP  (cytosol)
   Genes: MICAU_RS12305 and MICAU_RS12310 and MICAU_RS19310 and MICAU_RS19390 and MICAU_RS12325 and MICAU_RS12285 and MICAU_RS12330 and MICAU_RS12300 and MICAU_RS19375 and MICAU_RS13185 and MICAU_RS13140 and MICAU_RS23470 and MICAU_RS12295 and MICAU_RS12335 and MICAU_RS12340 and MICAU_RS12320 and MICAU_RS12260

25. 2-methylpropionyl-ACP:malonyl-[acyl-carrier-protein] C-acyltransferase (decarboxylating) (rxn05409_c0), EC 2.3.1.0
   Malonyl-acyl-carrierprotein- + isobutyryl-ACP → CO2 + ACP + 4-methyl-3-oxo-pentanoyl-ACP  (cytosol)
   Genes: MICAU_RS23475 and MICAU_RS19285 and MICAU_RS17340 and MICAU_RS17355 and MICAU_RS23485 and MICAU_RS18530 and MICAU_RS19205

26. 14-methyl-hexa-decanoyl-ACP:[acyl-carrier-protein] transferase (rxn05452_c0), EC 2.3.1.0
   CoA + 2 H+ + 14-methyl-hexa-decanoyl-ACP ⇌ fa12coa + ACP  (cytosol)
   Genes: MICAU_RS12310 and MICAU_RS12305 and MICAU_RS19310 and MICAU_RS12260 and MICAU_RS19390 and MICAU_RS12325 and MICAU_RS12285 and MICAU_RS12300 and MICAU_RS19375 and MICAU_RS13185 and MICAU_RS13140 and MICAU_RS23470 and MICAU_RS12340 and MICAU_RS12335 and MICAU_RS12295 and MICAU_RS12320 and MICAU_RS12330

27. anteisoheptadecanoyl-1-acylglycerol-3-phosphate O-acyltransferase (rxn10215_c0), EC 2.3.1.51
   fa12coa + 1-anteisoheptadecanoyl-sn-glycerol 3-phosphate → CoA + H+ + 1,2-dianteisoheptadecanoyl-sn-glycerol 3-phosphate  (cytosol)
   Genes: MICAU_RS24395 and MICAU_RS06705 and MICAU_RS26025 and MICAU_RS22605 and MICAU_RS24990

28. anteisoheptadecanoyl-phosphatidate cytidylyltransferase (rxn10221_c0), EC 2.7.7.41
   CTP + 1,2-dianteisoheptadecanoyl-sn-glycerol 3-phosphate ⇌ PPi + H+ + CDP-1,2-dianteisoheptadecanoylglycerol  (cytosol)
   Genes: MICAU_RS07075

29. anteisoheptadecanoyl-CDPdiacylglycerol-serine O-phosphatidyltransferase (rxn10227_c0), EC 2.7.8.8
   L-Serine + CDP-1,2-dianteisoheptadecanoylglycerol → CMP + 2 H+ + Dianteisoheptadecanoylphosphatidylserine  (cytosol)
   Genes: MICAU_RS26995

30. anteisoheptadecanoyl-phosphatidylserine decarboxylase (rxn10233_c0), EC 4.1.1.65
   2 H+ + Dianteisoheptadecanoylphosphatidylserine ⇌ CO2 + Dianteisoheptadecanoylphosphatidylethanolamine  (cytosol)
   Genes: MICAU_RS26990

31. GramNegativeBiomass auto biomass (bio1_biomass)
   35.5403 H2O + 40.1102 ATP + 0.00309647 NAD + 0.00309647 NADP + 0.00309647 CoA + 0.00309647 FAD + 0.00309647 Pyridoxal phosphate + 0.00309647 S-Adenosyl-L-methionine + 0.219088 L-Glutamate + 0.00309647 Heme + 0.00309647 Mn2+ + 0.50987 Glycine + 0.00309647 Zn2+ + 0.427934 L-Alanine + 0.135407 GTP + 0.285438 L-Lysine + 0.200831 L-Aspartate + 0.00309647 GSH + 0.00309647 Sulfate + 0.246697 L-Arginine + 0.0841036 CTP + 0.219088 L-Glutamine + 0.179456 L-Serine + 0.00309647 TPP + 0.00309647 Cu2+ + 0.127801 L-Methionine + 0.0908319 UTP + 0.00309647 Ca2+ + 0.0472019 L-Tryptophan + 0.154519 L-Phenylalanine + 0.120677 L-Tyrosine + 0.0761465 L-Cysteine + 0.00309647 Tetrahydrofolate + 0.00309647 Cl- + 0.375389 L-Leucine + 0.00871319 dATP + 0.00309647 Putrescine + 0.0792636 L-Histidine + 0.184355 L-Proline + 0.200831 L-Asparagine + 0.00309647 Co2+ + 0.352233 L-Valine + 0.211073 L-Threonine + 0.00309647 Calomide + 0.00309647 10-Formyltetrahydrofolate + 0.00309647 K+ + 0.00309647 Riboflavin + 0.0233206 dGTP + 0.00309647 Mg + 0.00309647 Spermidine + 0.241799 L-Isoleucine + 0.00309647 5-Methyltetrahydrofolate + 0.0233206 dCTP + 0.00871319 TTP + 0.00309647 Siroheme + 0.0250106 Bactoprenyl diphosphate + 0.00309647 Fe2+ + 0.00309647 fe3 + 0.00309647 ACP + 0.00309647 2-Demethylmenaquinone 8 + 0.0250106 core oligosaccharide lipid A + 0.00309647 Menaquinone 8 + 0.010648 phosphatidylethanolamine dioctadecanoyl + 0.010648 Phosphatidylglycerol dioctadecanoyl + 0.00309647 Ubiquinone-8 + 0.0250106 Peptidoglycan polymer (n subunits) + 0.010648 Diisoheptadecanoylphosphatidylethanolamine + 0.010648 Dianteisoheptadecanoylphosphatidylethanolamine + 0.010648 Diisoheptadecanoylphosphatidylglycerol + 0.010648 Dianteisoheptadecanoylphosphatidylglycerol + 0.010648 Stearoylcardiolipin (B. subtilis) + 0.010648 Isoheptadecanoylcardiolipin (B. subtilis) + 0.010648 Anteisoheptadecanoylcardiolipin (B. subtilis) + Protein biosynthesis + DNA replication + RNA transcription → 40 ADP + 39.9969 Phosphate + 0.484586 PPi + 40 H+ + 0.00309647 Dimethylbenzimidazole + 0.00309647 Cobinamide + Biomass + 0.00309647 apo-ACP + 0.0250106 Peptidoglycan polymer (n-1 subunits)  (cytosol)

32. Teichoic acid (glucose substituted) export (rxn10195_c0), EC 3.6.3.40
   Prenol-45n teichoic acid-glucose substituted + Peptidoglycan polymer (n-1 subunits) ⇌ H+ + Undecaprenylphosphate + glycerol teichoic acid (n=45), linked, glucose substituted  (cytosol)
   Genes: MICAU_RS10405

33. Teichoic acid (unsubstituted) export (rxn10194_c0), EC 3.6.3.40
   Prenol-45n teichoic acid + Peptidoglycan polymer (n-1 subunits) ⇌ H+ + Undecaprenylphosphate + glycerol teichoic acid (n=45), linked, unsubstituted  (cytosol)
   Genes: MICAU_RS10405

34. Teichoic acid (D-alanine substituted) export (rxn10196_c0), EC 3.6.3.40
   Prenol-45n teichoic acid-alanine substituted + Peptidoglycan polymer (n-1 subunits) ⇌ H+ + Undecaprenylphosphate + glycerol teichoic acid (n=45), linked, D-ala substituted  (cytosol)
   Genes: MICAU_RS10405

35. Peptidoglycan subunit synthesis (rxn10199_c0)
   Undecaprenyl-diphospho-N-acetylmuramoyl--N-acetylglucosamine-L-ala-D-glu-meso-2-6-diaminopimeloyl-D-ala-D-ala + Peptidoglycan polymer (n-1 subunits) ⇌ Bactoprenyl diphosphate + Peptidoglycan polymer (n subunits)  (cytosol)
   Genes: MICAU_RS31290 and MICAU_RS16675 and MICAU_RS25665 and MICAU_RS29550 and MICAU_RS24750 and MICAU_RS21060

36. anteisoheptadecanoyl-CDPdiacylglycerol:sn-glycerol-3-phosphate 3-phosphatidyltransferase (rxn10260_c0), EC 2.7.8.5
   Glycerol-3-phosphate + CDP-1,2-dianteisoheptadecanoylglycerol ⇌ CMP + Dianteisoheptadecanoylphosphatidylglycerophosphate  (cytosol)
   Genes: MICAU_RS22430 and MICAU_RS11250 and MICAU_RS16030 and MICAU_RS07525

37. anteisoheptadecanoyl-Phosphatidylglycerophosphate phosphohydrolase (rxn10266_c0), EC 3.1.3.27
   H2O + Dianteisoheptadecanoylphosphatidylglycerophosphate → Phosphate + H+ + Dianteisoheptadecanoylphosphatidylglycerol  (cytosol)

38. anteisoheptadecanoyl-cardiolipin synthase (rxn10338_c0)
   2 Dianteisoheptadecanoylphosphatidylglycerol → Glycerol + Anteisoheptadecanoylcardiolipin (B. subtilis)  (cytosol)

39. anteisoheptadecanoyl-glycerol-3-phosphate O-acyltransferase (rxn10206_c0), EC 2.3.1.15
   Glycerol-3-phosphate + fa12coa → CoA + 1-anteisoheptadecanoyl-sn-glycerol 3-phosphate  (cytosol)
   Genes: MICAU_RS06820

40. 12-methyl-tetra-decanoyl-ACP:[acyl-carrier-protein] transferase (rxn05451_c0), EC 2.3.1.0
   CoA + 2 H+ + 12-methyl-tetra-decanoyl-ACP ⇌ fa4coa + ACP  (cytosol)
   Genes: MICAU_RS12305 and MICAU_RS12310 and MICAU_RS19310 and MICAU_RS12260 and MICAU_RS19390 and MICAU_RS12325 and MICAU_RS12285 and MICAU_RS23470 and MICAU_RS19375 and MICAU_RS12300 and MICAU_RS13140 and MICAU_RS13185 and MICAU_RS12340 and MICAU_RS12295 and MICAU_RS12335 and MICAU_RS12320 and MICAU_RS12330

41. anteisopentadecanoyl-glycerol-3-phosphate O-acyltransferase (rxn10209_c0), EC 2.3.1.15
   Glycerol-3-phosphate + fa4coa → CoA + 1-anteisopentadecanoyl-sn-glycerol 3-phosphate  (cytosol)
   Genes: MICAU_RS06820

42. anteisopentadecanoyl-1-acylglycerol-3-phosphate O-acyltransferase (rxn10218_c0), EC 2.3.1.51
   fa4coa + 1-anteisopentadecanoyl-sn-glycerol 3-phosphate → CoA + H+ + 1,2-dianteisopentadecanoyl-sn-glycerol 3-phosphate  (cytosol)
   Genes: MICAU_RS24395 and MICAU_RS06705 and MICAU_RS26025 and MICAU_RS22605 and MICAU_RS24990

43. anteisopentadecanoyl-phosphatidate cytidylyltransferase (rxn10224_c0), EC 2.7.7.41
   CTP + 1,2-dianteisopentadecanoyl-sn-glycerol 3-phosphate ⇌ PPi + H+ + CDP-1,2-dianteisopentadecanoylglycerol  (cytosol)
   Genes: MICAU_RS07075

44. anteisopentadecanoyl-CDPdiacylglycerol-serine O-phosphatidyltransferase (rxn10230_c0), EC 2.7.8.8
   L-Serine + CDP-1,2-dianteisopentadecanoylglycerol → CMP + 2 H+ + Dianteisopentadecanoylphosphatidylserine  (cytosol)
   Genes: MICAU_RS26995

45. anteisopentadecanoyl-phosphatidylserine decarboxylase (rxn10236_c0), EC 4.1.1.65
   2 H+ + Dianteisopentadecanoylphosphatidylserine ⇌ CO2 + Dianteisopentadecanoylphosphatidylethanolamine  (cytosol)
   Genes: MICAU_RS26990

46. anteisopentadecanoyl-CDPdiacylglycerol:sn-glycerol-3-phosphate 3-phosphatidyltransferase (rxn10263_c0), EC 2.7.8.5
   Glycerol-3-phosphate + CDP-1,2-dianteisopentadecanoylglycerol ⇌ CMP + Dianteisopentadecanoylphosphatidylglycerophosphate  (cytosol)
   Genes: MICAU_RS22430 and MICAU_RS11250 and MICAU_RS16030 and MICAU_RS07525

47. 12-methyl-tridecanoyl-ACP:[acyl-carrier-protein] transferase (rxn05455_c0), EC 2.3.1.0
   CoA + 2 H+ + 12-methyl-tridecanoyl-ACP ⇌ fa1coa + ACP  (cytosol)
   Genes: MICAU_RS12310 and MICAU_RS12305 and MICAU_RS19310 and MICAU_RS12260 and MICAU_RS19390 and MICAU_RS12325 and MICAU_RS12285 and MICAU_RS23470 and MICAU_RS13185 and MICAU_RS19375 and MICAU_RS13140 and MICAU_RS12300 and MICAU_RS12340 and MICAU_RS12295 and MICAU_RS12335 and MICAU_RS12320 and MICAU_RS12330

48. isotetradecanoyl-1-acylglycerol-3-phosphate O-acyltransferase (rxn10216_c0), EC 2.3.1.51
   fa1coa + 1-isotetradecanoyl-sn-glycerol 3-phosphate → CoA + H+ + 1,2-diisotetradecanoyl-sn-glycerol 3-phosphate  (cytosol)
   Genes: MICAU_RS24395 and MICAU_RS06705 and MICAU_RS26025 and MICAU_RS22605 and MICAU_RS24990

49. isotetradecanoyl-phosphatidate cytidylyltransferase (rxn10222_c0), EC 2.7.7.41
   CTP + 1,2-diisotetradecanoyl-sn-glycerol 3-phosphate ⇌ PPi + H+ + CDP-1,2-diisotetradecanoylglycerol  (cytosol)
   Genes: MICAU_RS07075

50. isotetradecanoyl-CDPdiacylglycerol-serine O-phosphatidyltransferase (rxn10228_c0), EC 2.7.8.8
   L-Serine + CDP-1,2-diisotetradecanoylglycerol → CMP + 2 H+ + Diisotetradecanoylphosphatidylserine  (cytosol)
   Genes: MICAU_RS26995

51. isotetradecanoyl-phosphatidylserine decarboxylase (rxn10234_c0), EC 4.1.1.65
   2 H+ + Diisotetradecanoylphosphatidylserine ⇌ CO2 + Diisotetradecanoylphosphatidylethanolamine  (cytosol)
   Genes: MICAU_RS26990

52. isotetradecanoyl-CDPdiacylglycerol:sn-glycerol-3-phosphate 3-phosphatidyltransferase (rxn10261_c0), EC 2.7.8.5
   Glycerol-3-phosphate + CDP-1,2-diisotetradecanoylglycerol ⇌ CMP + Diisotetradecanoylphosphatidylglycerophosphate  (cytosol)
   Genes: MICAU_RS22430 and MICAU_RS11250 and MICAU_RS16030 and MICAU_RS07525

53. isotetradecanoyl-glycerol-3-phosphate O-acyltransferase (rxn10207_c0), EC 2.3.1.15
   Glycerol-3-phosphate + fa1coa → CoA + 1-isotetradecanoyl-sn-glycerol 3-phosphate  (cytosol)
   Genes: MICAU_RS06820

54. 15-methyl-hexa-decanoyl-ACP:[acyl-carrier-protein] transferase (rxn05454_c0), EC 2.3.1.0
   CoA + 2 H+ + 15-methyl-hexa-decanoyl-ACP ⇌ fa11coa + ACP  (cytosol)
   Genes: MICAU_RS12310 and MICAU_RS12305 and MICAU_RS19310 and MICAU_RS19390 and MICAU_RS12325 and MICAU_RS12285 and MICAU_RS12330 and MICAU_RS12300 and MICAU_RS19375 and MICAU_RS13185 and MICAU_RS13140 and MICAU_RS23470 and MICAU_RS12295 and MICAU_RS12335 and MICAU_RS12340 and MICAU_RS12320 and MICAU_RS12260

55. isoheptadecanoyl-glycerol-3-phosphate O-acyltransferase (rxn10205_c0), EC 2.3.1.15
   Glycerol-3-phosphate + fa11coa → CoA + 1-isoheptadecanoyl-sn-glycerol 3-phosphate  (cytosol)
   Genes: MICAU_RS06820

56. isoheptadecanoyl-1-acylglycerol-3-phosphate O-acyltransferase (rxn10214_c0), EC 2.3.1.51
   fa11coa + 1-isoheptadecanoyl-sn-glycerol 3-phosphate → CoA + H+ + 1,2-diisoheptadecanoyl-sn-glycerol 3-phosphate  (cytosol)
   Genes: MICAU_RS24395 and MICAU_RS06705 and MICAU_RS26025 and MICAU_RS22605 and MICAU_RS24990

57. isoheptadecanoyl-phosphatidate cytidylyltransferase (rxn10220_c0), EC 2.7.7.41
   CTP + 1,2-diisoheptadecanoyl-sn-glycerol 3-phosphate ⇌ PPi + H+ + CDP-1,2-diisoheptadecanoylglycerol  (cytosol)
   Genes: MICAU_RS07075

58. isoheptadecanoyl-CDPdiacylglycerol-serine O-phosphatidyltransferase (rxn10226_c0), EC 2.7.8.8
   L-Serine + CDP-1,2-diisoheptadecanoylglycerol → CMP + 2 H+ + Diisoheptadecanoylphosphatidylserine  (cytosol)
   Genes: MICAU_RS26995

59. isoheptadecanoyl-phosphatidylserine decarboxylase (rxn10232_c0), EC 4.1.1.65
   2 H+ + Diisoheptadecanoylphosphatidylserine ⇌ CO2 + Diisoheptadecanoylphosphatidylethanolamine  (cytosol)
   Genes: MICAU_RS26990

60. isoheptadecanoyl-CDPdiacylglycerol:sn-glycerol-3-phosphate 3-phosphatidyltransferase (rxn10259_c0), EC 2.7.8.5
   Glycerol-3-phosphate + CDP-1,2-diisoheptadecanoylglycerol ⇌ CMP + Diisoheptadecanoylphosphatidylglycerophosphate  (cytosol)
   Genes: MICAU_RS22430 and MICAU_RS11250 and MICAU_RS16030 and MICAU_RS07525

61. isoheptadecanoyl-Phosphatidylglycerophosphate phosphohydrolase (rxn10265_c0), EC 3.1.3.27
   H2O + Diisoheptadecanoylphosphatidylglycerophosphate → Phosphate + H+ + Diisoheptadecanoylphosphatidylglycerol  (cytosol)

62. isoheptadecanoyl-cardiolipin synthase (rxn10337_c0)
   2 Diisoheptadecanoylphosphatidylglycerol → Glycerol + Isoheptadecanoylcardiolipin (B. subtilis)  (cytosol)

63. 3-methylbutanoyl-CoA:[acyl-carrier-protein] transferase (rxn05383_c0), EC 2.3.1.0
   Isovaleryl-CoA + ACP ⇌ CoA + H+ + isovaleryl-ACP  (cytosol)
   Genes: MICAU_RS12305 and MICAU_RS12310 and MICAU_RS19310 and MICAU_RS12260 and MICAU_RS19390 and MICAU_RS12325 and MICAU_RS12285 and MICAU_RS13185 and MICAU_RS19375 and MICAU_RS12300 and MICAU_RS13140 and MICAU_RS23470 and MICAU_RS12340 and MICAU_RS12335 and MICAU_RS12295 and MICAU_RS12320 and MICAU_RS12330

64. 3-methylbutanoyl-ACP:malonyl-[acyl-carrier-protein] C-acyltransferase (decarboxylating) (rxn05384_c0), EC 2.3.1.0
   Malonyl-acyl-carrierprotein- + isovaleryl-ACP → CO2 + ACP + 5-methyl-3-oxo-hexanoyl-ACP  (cytosol)
   Genes: MICAU_RS23475 and MICAU_RS19285 and MICAU_RS17340 and MICAU_RS17355 and MICAU_RS23485 and MICAU_RS18530 and MICAU_RS19205

65. 5-methyl-3-oxo-hexanoyl-ACP:NADP+ oxidoreductase (rxn05385_c0), EC 1.1.1.0
   NADPH + H+ + 5-methyl-3-oxo-hexanoyl-ACP ⇌ NADP + 5-methyl-3-hydroxy-hexanoyl-ACP  (cytosol)
   Genes: MICAU_RS24265 and MICAU_RS28410 and MICAU_RS21810 and MICAU_RS01030 and MICAU_RS12435 and MICAU_RS26655 and MICAU_RS13470 and MICAU_RS18790 and MICAU_RS21320 and MICAU_RS02320 and MICAU_RS01770 and MICAU_RS23625 and MICAU_RS10670 and MICAU_RS18620 and MICAU_RS12730 and MICAU_RS24160 and MICAU_RS16135 and MICAU_RS18680 and MICAU_RS21410 and MICAU_RS21115 and MICAU_RS25855 and MICAU_RS16645

66. 5-methyl-3-hydroxy-hexanoyl-ACP hydro-lyase (rxn05386_c0), EC 4.2.1.0
   5-methyl-3-hydroxy-hexanoyl-ACP → H2O + 5-methyl-trans-hex-2-enoyl-ACP  (cytosol)

67. 5-methyl-trans-hex-2-enoyl-ACP:NADP+ oxidoreductase (A-specific) (rxn05387_c0), EC 1.3.1.0
   NADPH + H+ + 5-methyl-trans-hex-2-enoyl-ACP → NADP + 5-methyl-hexanoyl-ACP  (cytosol)
   Genes: MICAU_RS13610

68. 5-methyl-hexanoyl-ACP:malonyl-[acyl-carrier-protein] C-acyltransferase (decarboxylating) (rxn05388_c0), EC 2.3.1.0
   Malonyl-acyl-carrierprotein- + 5-methyl-hexanoyl-ACP → CO2 + ACP + 7-methyl-3-oxo-octanoyl-ACP  (cytosol)
   Genes: MICAU_RS23475 and MICAU_RS19285 and MICAU_RS17340 and MICAU_RS17355 and MICAU_RS23485 and MICAU_RS18530 and MICAU_RS19205

69. 7-methyl-3-oxo-octanoyl-ACP:NADP+ oxidoreductase (rxn05389_c0), EC 1.1.1.0
   NADPH + H+ + 7-methyl-3-oxo-octanoyl-ACP ⇌ NADP + 7-methyl-3-hydroxy-octanoyl-ACP  (cytosol)
   Genes: MICAU_RS28410 and MICAU_RS24265 and MICAU_RS21810 and MICAU_RS12435 and MICAU_RS01030 and MICAU_RS26655 and MICAU_RS13470 and MICAU_RS18790 and MICAU_RS21320 and MICAU_RS02320 and MICAU_RS01770 and MICAU_RS23625 and MICAU_RS10670 and MICAU_RS18620 and MICAU_RS12730 and MICAU_RS24160 and MICAU_RS16135 and MICAU_RS18680 and MICAU_RS21410 and MICAU_RS21115 and MICAU_RS25855 and MICAU_RS16645

70. 7-methyl-3-hydroxy-octanoyl-ACP hydro-lyase (rxn05390_c0), EC 4.2.1.0
   7-methyl-3-hydroxy-octanoyl-ACP → H2O + 7-methyl-trans-oct-2-enoyl-ACP  (cytosol)

71. 7-methyl-trans-oct-2-enoyl-ACP:NAD+ oxidoreductase (A-specific) (rxn05440_c0), EC 1.3.1.0
   NADH + H+ + 7-methyl-trans-oct-2-enoyl-ACP → NAD + 7-methyl-octanoyl-ACP  (cytosol)
   Genes: MICAU_RS21110

72. 7-methyl-octanoyl-ACP:malonyl-[acyl-carrier-protein] C-acyltransferase (decarboxylating) (rxn05392_c0), EC 2.3.1.0
   Malonyl-acyl-carrierprotein- + 7-methyl-octanoyl-ACP → CO2 + ACP + 9-methyl-3-oxo-decanoyl-ACP  (cytosol)
   Genes: MICAU_RS23475 and MICAU_RS19285 and MICAU_RS17340 and MICAU_RS17355 and MICAU_RS23485 and MICAU_RS18530 and MICAU_RS19205

73. 9-methyl-3-oxo-decanoyl-ACP:NADP+ oxidoreductase (rxn05393_c0), EC 1.1.1.0
   NADPH + H+ + 9-methyl-3-oxo-decanoyl-ACP ⇌ NADP + 9-methyl-3-hydroxy-decanoyl-ACP  (cytosol)
   Genes: MICAU_RS28410 and MICAU_RS24265 and MICAU_RS21810 and MICAU_RS12435 and MICAU_RS01030 and MICAU_RS26655 and MICAU_RS13470 and MICAU_RS18790 and MICAU_RS21320 and MICAU_RS02320 and MICAU_RS01770 and MICAU_RS23625 and MICAU_RS10670 and MICAU_RS18620 and MICAU_RS12730 and MICAU_RS24160 and MICAU_RS16135 and MICAU_RS18680 and MICAU_RS21410 and MICAU_RS21115 and MICAU_RS25855 and MICAU_RS16645

74. 9-methyl-3-hydroxy-decanoyl-ACP hydro-lyase (rxn05394_c0), EC 4.2.1.0
   9-methyl-3-hydroxy-decanoyl-ACP → H2O + 9-methyl-trans-dec-2-enoyl-ACP  (cytosol)

75. 9-methyl-trans-dec-2-enoyl-ACP:NAD+ oxidoreductase (A-specific) (rxn05441_c0), EC 1.3.1.0
   NADH + H+ + 9-methyl-trans-dec-2-enoyl-ACP → NAD + 9-methyl-decanoyl-ACP  (cytosol)
   Genes: MICAU_RS21110

76. 9-methyl-decanoyl-ACP:malonyl-[acyl-carrier-protein] C-acyltransferase (decarboxylating) (rxn05396_c0), EC 2.3.1.0
   Malonyl-acyl-carrierprotein- + 9-methyl-decanoyl-ACP → CO2 + ACP + 11-methyl-3-oxo-dodecanoyl-ACP  (cytosol)
   Genes: MICAU_RS23475 and MICAU_RS19285 and MICAU_RS17340 and MICAU_RS17355 and MICAU_RS23485 and MICAU_RS18530 and MICAU_RS19205

77. 11-methyl-3-oxo-dodecanoyl-ACP:NADP+ oxidoreductase (rxn05397_c0), EC 1.1.1.0
   NADPH + H+ + 11-methyl-3-oxo-dodecanoyl-ACP ⇌ NADP + 11-methyl-3-hydroxy-dodecanoyl-ACP  (cytosol)
   Genes: MICAU_RS24265 and MICAU_RS28410 and MICAU_RS21810 and MICAU_RS01030 and MICAU_RS12435 and MICAU_RS26655 and MICAU_RS13470 and MICAU_RS18790 and MICAU_RS21320 and MICAU_RS02320 and MICAU_RS01770 and MICAU_RS23625 and MICAU_RS10670 and MICAU_RS18620 and MICAU_RS12730 and MICAU_RS24160 and MICAU_RS16135 and MICAU_RS18680 and MICAU_RS21410 and MICAU_RS21115 and MICAU_RS25855 and MICAU_RS16645

78. 11-methyl-3-hydroxy-dodecanoyl-ACP hydro-lyase (rxn05398_c0), EC 4.2.1.0
   11-methyl-3-hydroxy-dodecanoyl-ACP → H2O + 11-methyl-trans-dodec-2-enoyl-ACP  (cytosol)

79. 11-methyl-trans-dodec-2-enoyl-ACP:NAD+ oxidoreductase (A-specific) (rxn05442_c0), EC 1.3.1.0
   NADH + H+ + 11-methyl-trans-dodec-2-enoyl-ACP → NAD + 11-methyl-dodecanoyl-ACP  (cytosol)
   Genes: MICAU_RS21110

80. 11-methyl-dodecanoyl-ACP:malonyl-[acyl-carrier-protein] C-acyltransferase (decarboxylating) (rxn05400_c0), EC 2.3.1.0
   Malonyl-acyl-carrierprotein- + 11-methyl-dodecanoyl-ACP → CO2 + ACP + 13-methyl-3-oxo-tetra-decanoyl-ACP  (cytosol)
   Genes: MICAU_RS23475 and MICAU_RS19285 and MICAU_RS17340 and MICAU_RS17355 and MICAU_RS23485 and MICAU_RS18530 and MICAU_RS19205

81. 13-methyl-3-oxo-tetra-decanoyl-ACP:NADP+ oxidoreductase (rxn05401_c0), EC 1.1.1.0
   NADPH + H+ + 13-methyl-3-oxo-tetra-decanoyl-ACP ⇌ NADP + 13-methyl-3-hydroxy-tetra-decanoyl-ACP  (cytosol)
   Genes: MICAU_RS28410 and MICAU_RS24265 and MICAU_RS21810 and MICAU_RS12435 and MICAU_RS01030 and MICAU_RS26655 and MICAU_RS13470 and MICAU_RS18790 and MICAU_RS21320 and MICAU_RS02320 and MICAU_RS01770 and MICAU_RS23625 and MICAU_RS10670 and MICAU_RS18620 and MICAU_RS12730 and MICAU_RS24160 and MICAU_RS16135 and MICAU_RS18680 and MICAU_RS21410 and MICAU_RS21115 and MICAU_RS25855 and MICAU_RS16645

82. 13-methyl-3-hydroxy-tetra-decanoyl-ACP hydro-lyase (rxn05402_c0), EC 4.2.1.0
   13-methyl-3-hydroxy-tetra-decanoyl-ACP → H2O + 13-methyl-trans-tetra-dec-2-enoyl-ACP  (cytosol)

83. 13-methyl-trans-tetra-dec-2-enoyl-ACP:NAD+ oxidoreductase (A-specific) (rxn05443_c0), EC 1.3.1.0
   NADH + H+ + 13-methyl-trans-tetra-dec-2-enoyl-ACP → NAD + 13-methyl-tetra-decanoyl-ACP  (cytosol)
   Genes: MICAU_RS21110

84. 13-methyl-tetra-decanoyl-ACP:malonyl-[acyl-carrier-protein] C-acyltransferase (decarboxylating) (rxn05404_c0), EC 2.3.1.0
   Malonyl-acyl-carrierprotein- + 13-methyl-tetra-decanoyl-ACP → CO2 + ACP + 15-methyl-3-oxo-hexa-decanoyl-ACP  (cytosol)
   Genes: MICAU_RS23475 and MICAU_RS19285 and MICAU_RS17340 and MICAU_RS17355 and MICAU_RS23485 and MICAU_RS18530 and MICAU_RS19205

85. 15-methyl-3-oxo-hexa-decanoyl-ACP:NADP+ oxidoreductase (rxn05405_c0), EC 1.1.1.0
   NADPH + H+ + 15-methyl-3-oxo-hexa-decanoyl-ACP ⇌ NADP + 15-methyl-3-hydroxy-hexa-decanoyl-ACP  (cytosol)
   Genes: MICAU_RS28410 and MICAU_RS24265 and MICAU_RS21810 and MICAU_RS12435 and MICAU_RS01030 and MICAU_RS26655 and MICAU_RS13470 and MICAU_RS18790 and MICAU_RS21320 and MICAU_RS02320 and MICAU_RS01770 and MICAU_RS23625 and MICAU_RS10670 and MICAU_RS18620 and MICAU_RS12730 and MICAU_RS24160 and MICAU_RS16135 and MICAU_RS18680 and MICAU_RS21410 and MICAU_RS21115 and MICAU_RS25855 and MICAU_RS16645

86. 15-methyl-3-hydroxy-hexa-decanoyl-ACP hydro-lyase (rxn05406_c0), EC 4.2.1.0
   15-methyl-3-hydroxy-hexa-decanoyl-ACP → H2O + 15-methyl-trans-hexa-dec-2-enoyl-ACP  (cytosol)

87. 15-methyl-trans-hexa-dec-2-enoyl-ACP:NADP+ oxidoreductase (A-specific) (rxn05407_c0), EC 1.3.1.0
   NADPH + H+ + 15-methyl-trans-hexa-dec-2-enoyl-ACP → NADP + 15-methyl-hexa-decanoyl-ACP  (cytosol)
   Genes: MICAU_RS13610

88. 15-methyl-trans-hexa-dec-2-enoyl-ACP:NAD+ oxidoreductase (A-specific) (rxn05444_c0), EC 1.3.1.0
   NADH + H+ + 15-methyl-trans-hexa-dec-2-enoyl-ACP → NAD + 15-methyl-hexa-decanoyl-ACP  (cytosol)
   Genes: MICAU_RS21110

89. 13-methyl-trans-tetra-dec-2-enoyl-ACP:NADP+ oxidoreductase (A-specific) (rxn05403_c0), EC 1.3.1.0
   NADPH + H+ + 13-methyl-trans-tetra-dec-2-enoyl-ACP → NADP + 13-methyl-tetra-decanoyl-ACP  (cytosol)
   Genes: MICAU_RS13610

90. 11-methyl-trans-dodec-2-enoyl-ACP:NADP+ oxidoreductase (A-specific) (rxn05399_c0), EC 1.3.1.0
   NADPH + H+ + 11-methyl-trans-dodec-2-enoyl-ACP → NADP + 11-methyl-dodecanoyl-ACP  (cytosol)
   Genes: MICAU_RS13610

91. 9-methyl-trans-dec-2-enoyl-ACP:NADP+ oxidoreductase (A-specific) (rxn05395_c0), EC 1.3.1.0
   NADPH + H+ + 9-methyl-trans-dec-2-enoyl-ACP → NADP + 9-methyl-decanoyl-ACP  (cytosol)
   Genes: MICAU_RS13610

92. 7-methyl-trans-oct-2-enoyl-ACP:NADP+ oxidoreductase (A-specific) (rxn05391_c0), EC 1.3.1.0
   NADPH + H+ + 7-methyl-trans-oct-2-enoyl-ACP → NADP + 7-methyl-octanoyl-ACP  (cytosol)
   Genes: MICAU_RS13610

93. 5-methyl-trans-hex-2-enoyl-ACP:NAD+ oxidoreductase (A-specific) (rxn05439_c0), EC 1.3.1.0
   NADH + H+ + 5-methyl-trans-hex-2-enoyl-ACP → NAD + 5-methyl-hexanoyl-ACP  (cytosol)
   Genes: MICAU_RS21110

94. 4-methyl-3-oxo-pentanoyl-ACP:NADP+ oxidoreductase (rxn05410_c0), EC 1.1.1.0
   NADPH + H+ + 4-methyl-3-oxo-pentanoyl-ACP ⇌ NADP + 4-methyl-3-hydroxy-pentanoyl-ACP  (cytosol)
   Genes: MICAU_RS24265 and MICAU_RS28410 and MICAU_RS21810 and MICAU_RS01030 and MICAU_RS12435 and MICAU_RS26655 and MICAU_RS13470 and MICAU_RS18790 and MICAU_RS21320 and MICAU_RS02320 and MICAU_RS01770 and MICAU_RS23625 and MICAU_RS10670 and MICAU_RS18620 and MICAU_RS12730 and MICAU_RS24160 and MICAU_RS16135 and MICAU_RS18680 and MICAU_RS21410 and MICAU_RS21115 and MICAU_RS25855 and MICAU_RS16645

95. 4-methyl-3-oxo-hexanoyl-ACP:NADP+ oxidoreductase (rxn05360_c0), EC 1.1.1.0
   NADPH + H+ + 4-methyl-3-oxo-hexanoyl-ACP ⇌ NADP + 4-methyl-3-hydroxy-hexanoyl-ACP  (cytosol)
   Genes: MICAU_RS28410 and MICAU_RS24265 and MICAU_RS21810 and MICAU_RS12435 and MICAU_RS01030 and MICAU_RS26655 and MICAU_RS13470 and MICAU_RS18790 and MICAU_RS21320 and MICAU_RS02320 and MICAU_RS01770 and MICAU_RS23625 and MICAU_RS10670 and MICAU_RS18620 and MICAU_RS12730 and MICAU_RS24160 and MICAU_RS16135 and MICAU_RS18680 and MICAU_RS21410 and MICAU_RS21115 and MICAU_RS25855 and MICAU_RS16645

96. 4-methyl-3-hydroxy-hexanoyl-ACP hydro-lyase (rxn05361_c0), EC 4.2.1.0
   4-methyl-3-hydroxy-hexanoyl-ACP → H2O + 4-methyl-trans-hex-2-enoyl-ACP  (cytosol)

97. 4-methyl-trans-hex-2-enoyl-ACP:NADP+ oxidoreductase (A-specific) (rxn05362_c0), EC 1.3.1.0
   NADPH + H+ + 4-methyl-trans-hex-2-enoyl-ACP → NADP + 4-methyl-hexanoyl-ACP  (cytosol)
   Genes: MICAU_RS13610

98. 4-methyl-hexanoyl-ACP:malonyl-[acyl-carrier-protein] C-acyltransferase (decarboxylating) (rxn05363_c0), EC 2.3.1.0
   Malonyl-acyl-carrierprotein- + 4-methyl-hexanoyl-ACP → CO2 + ACP + 6-methyl-3-oxo-octanoyl-ACP  (cytosol)
   Genes: MICAU_RS23475 and MICAU_RS19285 and MICAU_RS17340 and MICAU_RS17355 and MICAU_RS23485 and MICAU_RS18530 and MICAU_RS19205

99. 6-methyl-3-oxo-octanoyl-ACP:NADP+ oxidoreductase (rxn05364_c0), EC 1.1.1.0
   NADPH + H+ + 6-methyl-3-oxo-octanoyl-ACP ⇌ NADP + 6-methyl-3-hydroxy-octanoyl-ACP  (cytosol)
   Genes: MICAU_RS24265 and MICAU_RS28410 and MICAU_RS21810 and MICAU_RS01030 and MICAU_RS12435 and MICAU_RS26655 and MICAU_RS13470 and MICAU_RS18790 and MICAU_RS21320 and MICAU_RS02320 and MICAU_RS01770 and MICAU_RS23625 and MICAU_RS10670 and MICAU_RS18620 and MICAU_RS12730 and MICAU_RS24160 and MICAU_RS16135 and MICAU_RS18680 and MICAU_RS21410 and MICAU_RS21115 and MICAU_RS25855 and MICAU_RS16645

100. 6-methyl-3-hydroxy-octanoyl-ACP hydro-lyase (rxn05365_c0), EC 4.2.1.0
   6-methyl-3-hydroxy-octanoyl-ACP → H2O + 6-methyl-trans-oct-2-enoyl-ACP  (cytosol)

101. 6-methyl-trans-oct-2-enoyl-ACP:NAD+ oxidoreductase (A-specific) (rxn05434_c0), EC 1.3.1.0
   NADH + H+ + 6-methyl-trans-oct-2-enoyl-ACP → NAD + 6-methyl-octanoyl-ACP  (cytosol)
   Genes: MICAU_RS21110

102. 6-methyl-octanoyl-ACP:malonyl-[acyl-carrier-protein] C-acyltransferase (decarboxylating) (rxn05367_c0), EC 2.3.1.0
   Malonyl-acyl-carrierprotein- + 6-methyl-octanoyl-ACP → CO2 + ACP + 8-methyl-3-oxo-decanoyl-ACP  (cytosol)
   Genes: MICAU_RS23475 and MICAU_RS19285 and MICAU_RS17340 and MICAU_RS17355 and MICAU_RS23485 and MICAU_RS18530 and MICAU_RS19205

103. 8-methyl-3-oxo-decanoyl-ACP:NADP+ oxidoreductase (rxn05368_c0), EC 1.1.1.0
   NADPH + H+ + 8-methyl-3-oxo-decanoyl-ACP ⇌ NADP + 8-methyl-3-hydroxy-decanoyl-ACP  (cytosol)
   Genes: MICAU_RS28410 and MICAU_RS24265 and MICAU_RS21810 and MICAU_RS12435 and MICAU_RS01030 and MICAU_RS26655 and MICAU_RS13470 and MICAU_RS18790 and MICAU_RS21320 and MICAU_RS02320 and MICAU_RS01770 and MICAU_RS23625 and MICAU_RS10670 and MICAU_RS18620 and MICAU_RS12730 and MICAU_RS24160 and MICAU_RS16135 and MICAU_RS18680 and MICAU_RS21410 and MICAU_RS21115 and MICAU_RS25855 and MICAU_RS16645

104. 8-methyl-3-hydroxy-decanoyl-ACP hydro-lyase (rxn05369_c0), EC 4.2.1.0
   8-methyl-3-hydroxy-decanoyl-ACP → H2O + 8-methyl-trans-dec-2-enoyl-ACP  (cytosol)

105. 8-methyl-trans-dec-2-enoyl-ACP:NAD+ oxidoreductase (A-specific) (rxn05435_c0), EC 1.3.1.0
   NADH + H+ + 8-methyl-trans-dec-2-enoyl-ACP → NAD + 8-methyl-decanoyl-ACP  (cytosol)
   Genes: MICAU_RS21110

106. 8-methyl-decanoyl-ACP:malonyl-[acyl-carrier-protein] C-acyltransferase (decarboxylating) (rxn05371_c0), EC 2.3.1.0
   Malonyl-acyl-carrierprotein- + 8-methyl-decanoyl-ACP → CO2 + ACP + 10-methyl-3-oxo-dodecanoyl-ACP  (cytosol)
   Genes: MICAU_RS23475 and MICAU_RS19285 and MICAU_RS17340 and MICAU_RS17355 and MICAU_RS23485 and MICAU_RS18530 and MICAU_RS19205

107. 10-methyl-3-oxo-dodecanoyl-ACP:NADP+ oxidoreductase (rxn05372_c0), EC 1.1.1.0
   NADPH + H+ + 10-methyl-3-oxo-dodecanoyl-ACP ⇌ NADP + 10-methyl-3-hydroxy-dodecanoyl-ACP  (cytosol)
   Genes: MICAU_RS28410 and MICAU_RS24265 and MICAU_RS21810 and MICAU_RS12435 and MICAU_RS01030 and MICAU_RS26655 and MICAU_RS13470 and MICAU_RS18790 and MICAU_RS21320 and MICAU_RS02320 and MICAU_RS01770 and MICAU_RS23625 and MICAU_RS10670 and MICAU_RS18620 and MICAU_RS12730 and MICAU_RS24160 and MICAU_RS16135 and MICAU_RS18680 and MICAU_RS21410 and MICAU_RS21115 and MICAU_RS25855 and MICAU_RS16645